RA10 (SystemsBioinformatics/pub-data): (5Z)-dodec-5-enoate biosynthesis II
Organism: Pseudomonas putida KT2440
4 reactions and 5 genes.

reaction | equation | compartment | EC | gene rule | PMID
5.3.3.14-RXN: trans-2-decenoyl-ACP isomerase;trans-2-decenoyl-[acyl-carrier-protein] isomerase;trans-2-decenoyl-[acyl-carrier protein] isomerase;(2E)-dec-2-enoyl-[acp] isomerase | O-(S-2E-decenoylpantetheine-4'-phosphoryl)-L-serine residue <-> Cis-delta-3-decenoyl-ACPs | system | 5.3.3.14 | PP_4174 | -
RXN0-2141: beta-keto-cis-Delta5-dodecenoyl-[acp] synthase;(5Z)-3-oxo-dodec-5-enoyl-[acp] synthase | Cis-delta-3-decenoyl-ACPs + Malonyl-acyl-carrierprotein- + H+ -> Acyl carrier protein + CO2 + O-[S-3-oxo-(5Z-dodecenoylpantetheine)-4'-phosphoryl]-L-serine residue | system | 2.3.1.179, 2.3.1.41 | PP_4175 | 11566998
RXN0-2142: 3-oxo-cis-Delta5-dodecenoyl-[acp] reductase | NADPH + H+ + O-[S-3-oxo-(5Z-dodecenoylpantetheine)-4'-phosphoryl]-L-serine residue -> NADP+ + O-[S-(3R)-hydroxy-(5Z)-dodecenoylpantetheine-4'-phosphoryl]-L-serine residue | system | 1.1.1.100 | PP_0581 or PP_1914 | -
RXN0-2144: 3-hydroxy cis Delta5-dodecenoyl-[acp] dehydratase | O-[S-(3R)-hydroxy-(5Z)-dodecenoylpantetheine-4'-phosphoryl]-L-serine residue -> O-[S-(2E,5Z-dodecadienoylpantetheine)-4'-phosphoryl]-L-serine residue + H2O | system | 4.2.1.59 | PP_1602 | -